Path2Models BMID000000141574: Glycolysis / Gluconeogenesis
Organism: Bacillus megaterium (strain DSM 319)
47 reactions and 99 genes.
The model assigns no subsystems; reactions are grouped by the KEGG pathway of their KEGG reaction, so a group may be only a fragment of its pathway. Arrows are two-way because the pipeline did not curate directions.

1. D-fructose-1,6-bisphosphate D-glyceraldehyde-3-phosphate-lyase (glycerone-phosphate-forming), EC 4.1.2.13
   D-fructofuranose 1,6-bisphosphate(4-) ⇌ D-glyceraldehyde 3-phosphate + glycerone phosphate  (intracellular)
   Genes: BMD_5161 or MetaCyc_GIVX_3468_MONOMER or MetaCyc_GIVX_5161_MONOMER
   KEGG R01068, R01070

2. D-glyceraldehyde-3-phosphate:NAD+ oxidoreductase (phosphorylating), EC 1.2.1.12, 1.2.1.13, 1.2.1.59
   H(+) + NADH(2-) + 3-phosphonato-D-glyceroyl phosphate(4-) ⇌ D-glyceraldehyde 3-phosphate + NAD(+) + phosphate  (intracellular)
   Genes: BMD_4746 or BMD_5038 or MetaCyc_GIVX_4746_MONOMER or MetaCyc_GIVX_5038_MONOMER
   KEGG R01061

3. D-glyceraldehyde-3-phosphate aldose-ketose-isomerase, EC 5.3.1.1
   glycerone phosphate ⇌ D-glyceraldehyde 3-phosphate  (intracellular)
   Genes: BMD_5036 or MetaCyc_GIVX_5036_MONOMER
   KEGG R01015

4. D-glyceraldehyde 3-phosphate:NADP+ oxidoreductase, EC 1.2.1.9
   H2O + NADP(+) + D-glyceraldehyde 3-phosphate ⇌ 2 H(+) + 3-phospho-D-glycerate + NADPH  (intracellular)
   Genes: BMD_1844
   KEGG R01058

5. 2-Phospho-D-glycerate 2,3-phosphomutase, EC 5.4.2.1, 5.4.2.4
   3-phospho-D-glycerate ⇌ 2-phospho-D-glycerate  (intracellular)
   Genes: BMD_0557 or BMD_5035 or MetaCyc_GIVX_944_MONOMER or MetaCyc_GIVX_2857_MONOMER or MetaCyc_GIVX_557_MONOMER or MetaCyc_GIVX_5035_MONOMER
   KEGG R01518

6. 2-phospho-D-glycerate hydro-lyase (phosphoenolpyruvate-forming), EC 4.2.1.11
   H2O + phosphoenolpyruvate ⇌ 2-phospho-D-glycerate  (intracellular)
   Genes: BMD_5034 or MetaCyc_GIVX_5034_MONOMER
   KEGG R00658

7. ATP:3-phospho-D-glycerate 1-phosphotransferase, EC 2.7.2.3
   3-phosphonato-D-glyceroyl phosphate(4-) + ADP ⇌ 3-phospho-D-glycerate + ATP  (intracellular)
   Genes: BMD_5037 or MetaCyc_GIVX_5037_MONOMER
   KEGG R01512

8. D-glyceraldehyde-3-phosphate:ferredoxin oxidoreductase, EC 1.2.7.5, 1.2.7.6
   2 H(+) + 3-phospho-D-glycerate + 2 reduced ferredoxin ⇌ 2 oxidized ferredoxin + H2O + D-glyceraldehyde 3-phosphate  (intracellular)
   Genes: BMD_1844
   KEGG R07159

9. D-glyceraldehyde-3-phosphate:NADP+ oxidoreductase (phosphorylating), EC 1.2.1.13, 1.2.1.59
   H(+) + 3-phosphonato-D-glyceroyl phosphate(4-) + NADPH ⇌ NADP(+) + D-glyceraldehyde 3-phosphate + phosphate  (intracellular)
   Genes: BMD_4746 or BMD_5038
   KEGG R01063

10. Acetaldehyde:NADP+ oxidoreductase, EC 1.2.1.3, 1.2.1.4, 1.2.1.5
   H2O + NADP(+) + acetaldehyde ⇌ 2 H(+) + acetate + NADPH  (intracellular)
   Genes: BMD_1546 or BMD_2096 or BMD_2336 or BMD_3376
   KEGG R00711

11. Acetaldehyde:NAD+ oxidoreductase, EC 1.17.1.4, 1.2.1.18, 1.2.1.19, 1.2.1.21, 1.2.1.22, 1.2.1.24, 1.2.1.28, 1.2.1.3, 1.2.1.31, 1.2.1.32, 1.2.1.36, 1.2.1.39, 1.2.1.41, 1.2.1.46, 1.2.1.47, 1.2.1.48, 1.2.1.5, 1.2.1.69, 1.2.1.8, 1.5.1.12
   H2O + acetaldehyde + NAD(+) ⇌ 2 H(+) + NADH(2-) + acetate  (intracellular)
   Genes: BMD_1546 or BMD_2096 or BMD_2336 or BMD_3376 or MetaCyc_GIVX_953_MONOMER or MetaCyc_GIVX_979_MONOMER or MetaCyc_GIVX_1844_MONOMER or MetaCyc_GIVX_1994_MONOMER or MetaCyc_GIVX_2096_MONOMER or MetaCyc_GIVX_2336_MONOMER or MetaCyc_GIVX_3376_MONOMER or MetaCyc_GIVX_3575_MONOMER
   KEGG R00710

12. Acetate:CoA ligase (AMP-forming), EC 6.2.1.1
   diphosphate(3-) + AMP + acetyl-CoA(4-) ⇌ CoA + acetate + ATP  (intracellular)
   Genes: BMD_2437 or BMD_4798 or MetaCyc_GIVX_2437_MONOMER or MetaCyc_GIVX_4798_MONOMER
   KEGG R00235

13. Acetate:CoA ligase (ADP-forming), EC 6.2.1.13
   CoA + acetate + ATP ⇌ acetyl-CoA(4-) + ADP + phosphate  (intracellular)
   Genes: BMD_2437 or BMD_4798
   KEGG R00229

14. acetyl-CoA:enzyme N6-(dihydrolipoyl)lysine S-acetyltransferase, EC 2.3.1.12
   dihydrolipoylprotein + acetyl-CoA(4-) ⇌ CoA + [Dihydrolipoyllysine-residue acetyltransferase] S-acetyldihydrolipoyllysine  (intracellular)
   Genes: BMD_1328 or BMD_1874 or BMD_1326 or BMD_1327 or BMD_1329 or BMD_1872 or BMD_1873 or BMD_1875 or BMD_4426
   KEGG R02569

15. R03270, EC 1.2.4.1
   H(+) + [Dihydrolipoyllysine-residue acetyltransferase] S-acetyldihydrolipoyllysine + Thiamine diphosphate ⇌ 2-Hydroxyethyl-ThPP + Enzyme N6-(lipoyl)lysine  (intracellular)
   Genes: BMD_1326 or BMD_1327 or BMD_1872 or BMD_1873 or BMD_1328 or BMD_1329 or BMD_1874 or BMD_1875 or BMD_4426
   KEGG R03270

16. pyruvate:thiamin diphosphate acetaldehydetransferase (decarboxylating), EC 1.2.4.1, 2.2.1.6, 4.1.1.1
   H(+) + H(+) + pyruvate + Thiamine diphosphate ⇌ CO(2) + 2-Hydroxyethyl-ThPP  (intracellular)
   Genes: BMD_1326 or BMD_1327 or BMD_1872 or BMD_1873 or BMD_0790 or BMD_0954 or BMD_1683 or BMD_4685 or BMD_4686 or BMD_1328 or BMD_1329 or BMD_1874 or BMD_1875 or BMD_4426 or MetaCyc_GIVX_1326_MONOMER or MetaCyc_GIVX_1327_MONOMER or MetaCyc_GIVX_1872_MONOMER or MetaCyc_GIVX_1873_MONOMER
   KEGG R00014

17. ATP:oxaloacetate carboxy-lyase (transphosphorylating;phosphoenolpyruvate-forming), EC 4.1.1.49
   CO(2) + ADP + phosphoenolpyruvate ⇌ ATP + oxaloacetate  (intracellular)
   Genes: BMD_4848 or BMD_0812 or MetaCyc_GIVX_4848_MONOMER
   KEGG R00341

18. GTP:oxaloacetate carboxy-lyase (adding GTP;phosphoenolpyruvate-forming), EC 4.1.1.32
   H(+) + oxaloacetate + GTP ⇌ CO(2) + GDP(2-) + phosphoenolpyruvate  (intracellular)
   Genes: BMD_0812 or BMD_4848
   KEGG R00431

19. pyruvate:ferredoxin 2-oxidoreductase (CoA-acetylating), EC 1.2.7.-, 1.2.7.1
   H(+) + CO(2) + reduced ferredoxin + acetyl-CoA(4-) ⇌ CoA + oxidized ferredoxin + pyruvate  (intracellular)
   Genes: BMD_1326 or BMD_1327 or BMD_1328 or BMD_1329 or BMD_1872 or BMD_1873 or BMD_1874 or BMD_1875 or BMD_4426 or MetaCyc_GIVX_4101_MONOMER
   KEGG R01196

20. (S)-Lactate:NAD+ oxidoreductase, EC 1.1.1.27
   H(+) + NADH(2-) + pyruvate ⇌ (S)-lactate + NAD(+)  (intracellular)
   Genes: BMD_0524 or MetaCyc_GIVX_524_MONOMER
   KEGG R00703

21. ethanol:NAD+ oxidoreductase, EC 1.1.1.1, 1.1.1.6, 1.1.1.71, 1.1.1.78
   H(+) + NADH(2-) + acetaldehyde ⇌ ethanol + NAD(+)  (intracellular)
   Genes: BMD_2194 or BMD_3612 or BMD_3630 or BMD_3700 or MetaCyc_GIVX_3630_MONOMER
   KEGG R00754

22. Ethanol:NADP+ oxidoreductase, EC 1.1.1.1, 1.1.1.184, 1.1.1.191, 1.1.1.2, 1.1.1.21, 1.1.1.215, 1.1.1.263, 1.1.1.265, 1.1.1.283, 1.1.1.71, 1.1.1.72, 1.1.1.79, 1.1.1.91
   H(+) + NADPH + acetaldehyde ⇌ ethanol + NADP(+)  (intracellular)
   Genes: BMD_2194 or BMD_3612 or BMD_3630 or BMD_3700
   KEGG R00746

23. ethanol:cytochrome c oxidoreductase, EC 1.1.2.8
   2 H(+) + 2 ferrocytochrome c + acetaldehyde ⇌ 2 ferricytochrome c + ethanol  (intracellular)
   Genes: BMD_2194 or BMD_3612 or BMD_3630 or BMD_3700
   KEGG R05198

24. ethanol:cytochrome c oxidoreductase, EC 1.1.2.7
   2 H(+) + 2 a reduced cytochrome cL + acetaldehyde ⇌ ethanol + 2 Cytochrome cL  (intracellular)
   Genes: BMD_2194 or BMD_3612 or BMD_3630 or BMD_3700
   KEGG R09127

25. enzyme N6-(dihydrolipoyl)lysine:NAD+ oxidoreductase, EC 1.8.1.4
   H(+) + NADH(2-) + Enzyme N6-(lipoyl)lysine ⇌ dihydrolipoylprotein + NAD(+)  (intracellular)
   Genes: BMD_1329 or BMD_1875 or BMD_4426 or BMD_2925 or BMD_2926 or BMD_4100 or BMD_4101 or BMD_4423 or BMD_4424 or BMD_4425 or BMD_1326 or BMD_1327 or BMD_1328 or BMD_1872 or BMD_1873 or BMD_1874
   KEGG R07618

26. ATP:pyruvate 2-O-phosphotransferase, EC 2.7.1.40
   pyruvate + ATP ⇌ H(+) + ADP + phosphoenolpyruvate  (intracellular)
   Genes: BMD_1526 or BMD_4760 or BMD_4314 or BMD_1830 or BMD_3506 or MetaCyc_GIVX_1526_MONOMER or MetaCyc_GIVX_4760_MONOMER
   KEGG R00200

27. ITP:oxaloacetate carboxy-lyase (adding ITP; phosphoenolpyruvate-forming), EC 4.1.1.32, 4.1.1.49
   H(+) + CO(2) + phosphoenolpyruvate + IDP ⇌ ITP(3-) + oxaloacetate  (intracellular)
   Genes: BMD_0812 or BMD_4848
   KEGG R00726

28. ATP:D-fructose-6-phosphate 1-phosphotransferase, EC 2.7.1.11
   H(+) + D-fructofuranose 1,6-bisphosphate(4-) + ADP ⇌ ATP + beta-D-fructofuranose 6-phosphate(2-)  (intracellular)
   Genes: BMD_3977 or BMD_3400 or MetaCyc_GIVX_3977_MONOMER
   KEGG R00756, R04779

29. D-Fructose-1,6-bisphosphate 1-phosphohydrolase, EC 3.1.3.11
   H2O + D-fructofuranose 1,6-bisphosphate(4-) ⇌ beta-D-fructofuranose 6-phosphate(2-) + phosphate  (intracellular)
   Genes: BMD_3400 or BMD_3977 or MetaCyc_GIVX_3400_MONOMER
   KEGG R00762, R04780

30. alpha-D-Glucose 6-phosphate ketol-isomerase, EC 5.3.1.9
   beta-D-fructofuranose 6-phosphate(2-) ⇌ alpha-D-glucose 6-phosphate(2-)  (intracellular)
   Genes: BMD_4923 or MetaCyc_GIVX_4923_MONOMER
   KEGG R02740

31. Protein-N(pai)-phosphohistidine:sugar N(pai)-phosphotransferase, EC 2.7.1.69
   2 H(+) + alpha-D-glucose 6-phosphate(2-) + Protein histidine ⇌ D-glucopyranose + Protein N(pi)-phospho-L-histidine  (intracellular)
   Genes: BMD_4004 or BMD_5204
   KEGG R02738

32. Protein-N(pai)-phosphohistidine:sugar N(pai)-phosphotransferase, EC 2.7.1.69
   2 H(+) + arbutin 6-phosphate + Protein histidine ⇌ hydroquinone O-beta-D-glucopyranoside + Protein N(pi)-phospho-L-histidine  (intracellular)
   Genes: BMD_4004
   KEGG R05132

33. Protein-N(pai)-phosphohistidine:sugar N(pai)-phosphotransferase, EC 2.7.1.69
   2 H(+) + salicin-6-phosphate + Protein histidine ⇌ salicin + Protein N(pi)-phospho-L-histidine  (intracellular)
   Genes: BMD_4004
   KEGG R04394

34. alpha-D-Glucose 1-phosphate 1,6-phosphomutase, EC 5.4.2.10, 5.4.2.2, 5.4.2.5, 5.4.2.6, 5.4.2.8
   alpha-D-glucose 6-phosphate(2-) ⇌ alpha-D-glucose 1-phosphate(2-)  (intracellular)
   Genes: BMD_0536 or BMD_1106 or MetaCyc_GIVX_536_MONOMER
   KEGG R00959

35. alpha-D-Glucose 6-phosphate ketol-isomerase, EC 5.1.3.15, 5.3.1.9
   alpha-D-glucose 6-phosphate(2-) ⇌ beta-D-glucose 6-phosphate(2-)  (intracellular)
   Genes: BMD_4923
   KEGG R02739

36. D-glucose-6-phosphate aldose-ketose-isomerase, EC 5.3.1.9
   beta-D-fructofuranose 6-phosphate(2-) ⇌ beta-D-glucose 6-phosphate(2-)  (intracellular)
   Genes: BMD_4923 or MetaCyc_GIVX_4923_MONOMER
   KEGG R00771, R03321

37. ATP:beta-D-glucose 6-phosphotransferase, EC 2.7.1.1, 2.7.1.2
   H(+) + beta-D-glucose 6-phosphate(2-) + ADP ⇌ beta-D-glucose + ATP  (intracellular)
   Genes: BMD_4487 or MetaCyc_GIVX_4487_MONOMER
   KEGG R01600

38. D-glucose 1-epimerase, EC 5.1.3.3
   beta-D-glucose ⇌ alpha-D-glucose  (intracellular)
   Genes: BMD_1850
   KEGG R01602

39. ATP:alpha-D-glucose 6-phosphotransferase, EC 2.7.1.1, 2.7.1.2
   H(+) + alpha-D-glucose 6-phosphate(2-) + ADP ⇌ ATP + alpha-D-glucose  (intracellular)
   Genes: BMD_4487
   KEGG R01786

40. alpha-D-Glucose 6-phosphate phosphohydrolase, EC 3.1.3.9
   H2O + alpha-D-glucose 6-phosphate(2-) ⇌ phosphate + alpha-D-glucose  (intracellular)
   Genes: BMD_4487
   KEGG R01788

41. Polyphosphate:D-glucose 6-phosphotransferase, EC 2.7.1.63
   an oligophosphate + alpha-D-glucose ⇌ an oligophosphate + alpha-D-glucose 6-phosphate(2-)  (intracellular)
   Genes: BMD_4487
   KEGG R02189

42. Polyphosphate:D-glucose 6-phosphotransferase, EC 2.7.1.63
   beta-D-glucose + an oligophosphate ⇌ an oligophosphate + beta-D-glucose 6-phosphate(2-)  (intracellular)
   Genes: BMD_4487
   KEGG R02187

43. Arbutin 6-phosphate glucohydrolase, EC 3.2.1.86
   H2O + arbutin 6-phosphate ⇌ hydroquinone + beta-D-glucose 6-phosphate(2-)  (intracellular)
   Genes: BMD_0773 or BMD_1020 or BMD_3359 or MetaCyc_GIVX_773_MONOMER or MetaCyc_GIVX_1020_MONOMER or MetaCyc_GIVX_3359_MONOMER
   KEGG R05133

44. Salicin 6-phosphate glucohydrolase, EC 3.2.1.86
   H2O + salicin-6-phosphate ⇌ salicyl alcohol + beta-D-glucose 6-phosphate(2-)  (intracellular)
   Genes: BMD_0773 or BMD_1020 or BMD_3359 or MetaCyc_GIVX_773_MONOMER or MetaCyc_GIVX_1020_MONOMER or MetaCyc_GIVX_3359_MONOMER
   KEGG R05134

45. ADP:D-glucose 6-phosphotransferase, EC 2.7.1.147
   H(+) + AMP + beta-D-glucose 6-phosphate(2-) ⇌ beta-D-glucose + ADP  (intracellular)
   Genes: BMD_4487
   KEGG R09086

46. ADP:D-glucose 6-phosphotransferase, EC 2.7.1.147
   H(+) + AMP + alpha-D-glucose 6-phosphate(2-) ⇌ ADP + alpha-D-glucose  (intracellular)
   Genes: BMD_4487
   KEGG R09085

47. ADP:D-fructose-6-phosphate 1-phosphotransferase, EC 2.7.1.146
   H(+) + AMP + D-fructofuranose 1,6-bisphosphate(4-) ⇌ ADP + beta-D-fructofuranose 6-phosphate(2-)  (intracellular)
   Genes: BMD_3400 or BMD_3977
   KEGG R05805, R09084